Cardiolipin Biosynthesis CL(16:0/18:0/18:0/22:5(4Z,7Z,10Z,13Z,16Z)) (SMP0077317, PW078333)

Organism: Bos taurus
Category: Metabolic

Reactions and transport
1. NADH + Dihydroxyacetone phosphate + Hydrogen Ion => NAD + Glycerol 3-phosphate; catalysed by Glycerol-3-phosphate dehydrogenase [NAD(+)], cytoplasmic (GPD1)
2. Palmityl-CoA + Glycerol 3-phosphate => Coenzyme A + LPA(16:0/0:0); catalysed by Dihydroxyacetone phosphate acyltransferase (GNPAT)
3. Stearoyl-CoA + LPA(16:0/0:0) => Coenzyme A + PA(16:0/18:0); catalysed by 1-acyl-sn-glycerol-3-phosphate acyltransferase delta (AGPAT4)
4. Transport: PA(16:0/18:0) [Mitochondrial Outer Membrane] => PA(16:0/18:0) [Mitochondrial Inner Membrane]
5. Cytidine triphosphate + PA(16:0/18:0) => CDP-DG(16:0/18:0) + Pyrophosphate; catalysed by Phosphatidate cytidylyltransferase 2 (CDS2); EC 2.7.7.41
6. CDP-DG(16:0/18:0) + Glycerol 3-phosphate => Cytidine monophosphate + PGP(16:0/18:0); catalysed by CDP-diacylglycerol--glycerol-3-phosphate 3-phosphatidyltransferase, mitochondrial (PGS1); EC 2.7.8.5
7. Water + PGP(16:0/18:0) => PG(16:0/18:0) + Phosphate; catalysed by Protein tyrosine phosphatase, mitochondrial 1 (PTPMT1)
8. CDP-DG(18:0/22:5(4Z,7Z,10Z,13Z,16Z)) + PG(16:0/18:0) => Cytidine monophosphate + CL(16:0/18:0/18:0/22:5(4Z,7Z,10Z,13Z,16Z)); catalysed by CRLS1 protein (CRLS1)

Linked pathways
Glycolysis via Dihydroxyacetone phosphate

Proteins
Glycerol-3-phosphate dehydrogenase [NAD(+)], cytoplasmic (GPD1, Q5EA88); Phosphatidate cytidylyltransferase 2 (CDS2, A0JNC1); Dihydroxyacetone phosphate acyltransferase (GNPAT, A4IF87); CDP-diacylglycerol--glycerol-3-phosphate 3-phosphatidyltransferase, mitochondrial (PGS1, Q2KJ28); CRLS1 protein (CRLS1, A5PJS7); Protein tyrosine phosphatase, mitochondrial 1 (PTPMT1, Q2NKZ7); 1-acyl-sn-glycerol-3-phosphate acyltransferase delta (AGPAT4, Q5E9R2)

Metabolites
CDP-DG(16:0/18:0); CDP-DG(18:0/22:5(4Z,7Z,10Z,13Z,16Z)); CL(16:0/18:0/18:0/22:5(4Z,7Z,10Z,13Z,16Z)); Coenzyme A; Cytidine monophosphate; Cytidine triphosphate; Dihydroxyacetone phosphate; Glycerol 3-phosphate; Hydrogen Ion; LPA(16:0/0:0); NAD; NADH; PA(16:0/18:0); PG(16:0/18:0); PGP(16:0/18:0); Palmityl-CoA; Phosphate; Pyrophosphate; Stearoyl-CoA; Water

Summary
Cardiolipin (CL) is an important component of the inner mitochondrial membrane where it constitutes about 20% of the total lipid composition. It is essential for the optimal function of numerous enzymes that are involved in mitochondrial energy metabolism. (Wikipedia) Cardiolipin biosynthesis occurs mainly in the mitochondria, but there also exists an alternative synthesis route for CDP-diacylglycerol that takes place in the endoplasmic reticulum. This second route may supplement this pathway. All membrane-localized enzymes are coloured dark green in the image. First, dihydroxyacetone phosphate (or glycerone phosphate) from glycolysis is used by the cytosolic enzyme glycerol-3-phosphate dehydrogenase [NAD(+)] to synthesize sn-glycerol 3-phosphate. Second, the mitochondrial outer membrane enzyme glycerol-3-phosphate acyltransferase esterifies an acyl-group to the sn-1 position of sn-glycerol 3-phosphate to form 1-acyl-sn-glycerol 3-phosphate (lysophosphatidic acid or LPA). Third, the enzyme 1-acyl-sn-glycerol-3-phosphate acyltransferase converts LPA into phosphatidic acid (PA or 1,2-diacyl-sn-glycerol 3-phosphate) by esterifying an acyl-group to the sn-2 position of the glycerol backbone. PA is then transferred to the inner mitochondrial membrane to continue cardiolipin synthesis. Fourth, magnesium-dependent phosphatidate cytidylyltransferase catalyzes the conversion of PA into CDP-diacylglycerol. Fifth, CDP-diacylglycerol--glycerol-3-phosphate 3-phosphatidyltransferase synthesizes phosphatidylglycerophosphate (PGP). Sixth, phosphatidylglycerophosphatase and protein-tyrosine phosphatase dephosphorylates PGP to form phosphatidylglycerol (PG). Last, cardiolipin synthase catalyzes the synthesis of cardiolipin by transferring a phosphatidyl group from a second CDP-diacylglycerol to PG. It requires a divalent metal cation cofactor.